Model Exported from COBRA Toolbox (emilpaulitz/PCM): MetaCyc:L-phenylalanine biosynthesis II
Organism: Arabidopsis thaliana
3 reactions and 5 genes.

- Chorismate <-> Prephenate in the chloroplast. Chorismate pyruvatemutase (EC 5.4.99.5), encoded by LOC125219248.
- Oxaloacetate + Arogenate <-> Aspartate + Prephenate in the chloroplast. L-arogenate:2-oxoglutarate aminotransferase (EC 2.6.1.57, 2.6.1.78), encoded by AAT [At2g22250]. Imported from aragem model, gpr from Uniprot
- H+, proton + Arogenate -> H2O, water + CO2, carbon dioxide + Phenylalanine in the chloroplast. AGN dehydratase (EC 4.2.1.91), encoded by LOC125196937 or LOC125210805 or LOC125215577.